# O-Antigen repeat unit biosynthesis - Xenorhabdus bovienii SS-2004
KEGG pathway xbo00542
Organism: Xenorhabdus bovienii SS-2004 (Prokaryotes > Bacteria > Enterobacteria > Xenorhabdus)
The steps and any description are KEGG's general ones. This genome's genes are matched to them by orthology.
Class: Metabolism > Glycan biosynthesis and metabolism

O-antigen is a repetitive glycan polymer synthesized as the most variable part in the lipopolysaccharide (LPS) biosynthesis (map00541). Structural diversity of O-antigen repeat units results from genetic diversity as summarized here for completely sequenced Escherichia coli genomes, many of which are for pathogenic strains.

## Genes
  rfe (XBJ1_4178): UDP-GlcNAc:undecaprenylphosphate GlcNAc-1-phosphate transferase [K02851; EC 2.7.8.33, 2.7.8.35]
